Glycine, serine and threonine metabolism in Fibrella aestuarina BUZ 2
Subsystem of Path2Models BMID000000142780, a genome-scale metabolic model of Fibrella aestuarina BUZ 2. It holds 27 reactions and 35 genes.
The model assigns no subsystems; reactions are grouped by the KEGG pathway of their KEGG reaction, so a group may be only a fragment of its pathway. Arrows are two-way because the pipeline did not curate directions.

1. L-serine hydro-lyase (adding homocysteine; L-cystathionine-forming) (MNXR1363_i), EC 4.2.1.22
   H2O + L-cystathionine dizwitterion <-> homocysteine zwitterion + L-serine  (intracellular)
   Genes: FAES_3839

2. Trimethylaminoacetate:L-homosysteine S-methyltransferase (MNXR949_i), EC 2.1.1.5
   homocysteine zwitterion + betaine <-> N,N-dimethylglycine zwitterion + L-methionine zwitterion  (intracellular)
   Genes: FAES_1010 or FAES_5383

3. 5,10-Methylenetetrahydrofolate:glycine hydroxymethyltransferase (MNXR2619_i), EC 2.1.2.1
   (6R)-5,10-methylenetetrahydrofolate + H2O + glycine <-> L-serine + (6S)-5,6,7,8-tetrahydrofolate  (intracellular)
   Genes: FAES_1241 or FAES_0028

4. L-serine ammonia-lyase (MNXR4812_i), EC 4.2.1.13, 4.3.1.15, 4.3.1.17, 4.3.1.19
   NH4(+) + pyruvate <-> L-serine  (intracellular)
   Genes: FAES_3578 or FAES_2924 or FAES_4922

5. CDP-diacylglycerol:L-serine 3-phosphatidyltransferase (MNXR58187_i), EC 2.7.8.8
   H(+) + CMP + 3-sn-phosphatidyl-L-serine <-> a CDP-diacylglycerol + L-serine  (intracellular)
   Genes: FAES_3896

6. L-serine hydro-lyase [adding 1-C-(indol-3-yl)glycerol 3-phosphate; L-tryptophan and glyceraldehyde-3-phosphate-forming] (MNXR5139_i), EC 4.2.1.20
   H2O + D-glyceraldehyde 3-phosphate + L-tryptophan zwitterion <-> L-serine + (1S,2R)-1-C-(indol-3-yl)glycerol 3-phosphate(2-)  (intracellular)
   Genes: FAES_0478 or FAES_0479

7. L-serine hydro-lyase (adding hydrogen sulfide, L-cysteine-forming) (MNXR35532_i), EC 4.2.1.22, 4.4.1.1
   H2O + L-cysteine zwitterion <-> H(+) + L-serine + hydrogen sulfide  (intracellular)
   Genes: FAES_3839

8. L-Serine:glyoxylate aminotransferase (MNXR5465_i), EC 2.6.1.45
   L-serine + glyoxylate <-> glycine + 3-hydroxypyruvate  (intracellular)
   Genes: FAES_1241

9. L-Allothreonine acetaldehyde-lyase (MNXR5056_i), EC 4.1.2.48, 4.1.2.49, 4.1.2.5
   glycine + acetaldehyde <-> L-allothreonine zwitterion  (intracellular)
   Genes: FAES_3786

10. L-threonine acetaldehyde-lyase (glycine-forming) (MNXR5055_i), EC 4.1.2.48, 4.1.2.5
   glycine + acetaldehyde <-> L-threonine zwitterion  (intracellular)
   Genes: FAES_3786

11. L-threonine ammonia-lyase (2-oxobutanoate-forming) (MNXR5058_i), EC 4.3.1.19
   NH4(+) + 2-oxobutanoate <-> L-threonine zwitterion  (intracellular)
   Genes: FAES_2924 or FAES_4922

12. O-phospho-L-homoserine phosphate-lyase (adding water;L-threonine-forming) (MNXR5064_i), EC 4.2.3.1, 4.2.99.2
   O-phosphonato-L-homoserine(2-) + H2O <-> L-threonine zwitterion + phosphate  (intracellular)
   Genes: FAES_0471

13. Acetyl-CoA:glycine C-acetyltransferase (MNXR2743_i), EC 2.3.1.29, 2.3.1.37
   H(+) + CoA + L-2-amino-3-oxobutanoate <-> acetyl-CoA(4-) + glycine  (intracellular)
   Genes: FAES_4468 or FAES_4997

14. glycine:lipoylprotein oxidoreductase (decarboxylating and acceptor-aminomethylating) (MNXR55549_i), EC 1.4.4.2
   CO(2) + S(8)-aminomethyldihydrolipoylprotein <-> glycine + lipoylprotein  (intracellular)
   Genes: FAES_5349

15. dihydrolipoylprotein:NAD+ oxidoreductase (MNXR2572_i), EC 1.8.1.4
   H(+) + NADH(2-) + lipoylprotein <-> dihydrolipoylprotein + NAD(+)  (intracellular)
   Genes: FAES_1037 or FAES_1864

16. S-aminomethyldihydrolipoylprotein:(6S)-tetrahydrofolate aminomethyltransferase (ammonia-forming) (MNXR55550_i), EC 2.1.2.10
   NH4(+) + dihydrolipoylprotein + (6R)-5,10-methylenetetrahydrofolate <-> (6S)-5,6,7,8-tetrahydrofolate + S(8)-aminomethyldihydrolipoylprotein  (intracellular)
   Genes: FAES_0028 or FAES_1241

17. 3-Phospho-D-glycerate:NAD+ 2-oxidoreductase (MNXR4184_i), EC 1.1.1.95
   H(+) + NADH(2-) + 3-phospho-hydroxypyruvate <-> 3-phospho-D-glycerate + NAD(+)  (intracellular)
   Genes: FAES_4160 or FAES_4819

18. 2-Phospho-D-glycerate 2,3-phosphomutase (MNXR4195_i), EC 5.4.2.1, 5.4.2.4
   3-phospho-D-glycerate <-> 2-phospho-D-glycerate  (intracellular)
   Genes: FAES_0040 or FAES_1213 or FAES_1268

19. ATP:(R)-glycerate 3-phosphotransferase (MNXR2756_i), EC 2.7.1.31
   H(+) + 3-phospho-D-glycerate + ADP <-> D-glycerate + ATP  (intracellular)
   Genes: FAES_3335

20. L-Homoserine:NAD+ oxidoreductase (MNXR3044_i), EC 1.1.1.3
   H(+) + NADH(2-) + L-aspartate 4-semialdehyde <-> L-homoserine zwitterion + NAD(+)  (intracellular)
   Genes: FAES_1445

21. ATP:L-homoserine O-phosphotransferase (MNXR3047_i), EC 2.7.1.39
   H(+) + O-phosphonato-L-homoserine(2-) + ADP <-> ATP + L-homoserine zwitterion  (intracellular)
   Genes: FAES_3672

22. L-homoserine:NADP+ oxidoreductase (MNXR3045_i), EC 1.1.1.3
   H(+) + L-aspartate 4-semialdehyde + NADPH <-> L-homoserine zwitterion + NADP(+)  (intracellular)
   Genes: FAES_1445

23. L-Aspartate-4-semialdehyde:NADP+ oxidoreductase (phosphorylating) (MNXR832_i), EC 1.2.1.11
   H(+) + 4-phosphonato-L-aspartic acid(2-) + NADPH <-> L-aspartate 4-semialdehyde + NADP(+) + phosphate  (intracellular)
   Genes: FAES_0567

24. ATP:L-aspartate 4-phosphotransferase (MNXR861_i), EC 2.7.2.4
   ATP + L-aspartate(1-) <-> 4-phosphonato-L-aspartic acid(2-) + ADP  (intracellular)
   Genes: FAES_1179 or FAES_1445 or FAES_5227

25. 3-Phosphoserine:2-oxoglutarate aminotransferase (MNXR32268_i), EC 2.6.1.52
   2-oxoglutarate + O-phospho-L-serine <-> 3-phospho-hydroxypyruvate + L-glutamate  (intracellular)
   Genes: FAES_3688 or FAES_4159

26. aminoacetone:oxygen oxidoreductase(deaminating) (MNXR314_i), EC 1.4.3.21, 1.4.3.4
   NH4(+) + hydrogen peroxide + methylglyoxal <-> ammonioacetone + H2O + dioxygen  (intracellular)
   Genes: FAES_4802 or FAES_5250 or FAES_5356

27. L-2,4-diaminobutanoate carboxy-lyase (MNXR8729_i), EC 4.1.1.86
   H(+) + L-2,4-diazaniumylbutyrate <-> CO(2) + propane-1,3-diamine  (intracellular)
   Genes: FAES_0048